# Metabolic pathways - Nelumbo nucifera (sacred lotus) (part 8 of 12)
KEGG pathway nnu01100
Organism: Nelumbo nucifera (sacred lotus) (Eukaryotes > Plants > Eudicots > Lotus family)
The steps and any description are KEGG's general ones. This genome's genes are matched to them by orthology.

## Further reactions
- L-erythro-4-Hydroxyglutamate <=> L-1-Pyrroline-3-hydroxy-5-carboxylate. L-1-Pyrroline-3-hydroxy-5-carboxylate + NADP+ + 2 H2O <=> L-erythro-4-Hydroxyglutamate + NADPH + H+ (R04445, EC 1.2.1.88). Catalysed by 1-pyrroline-5-carboxylate dehydrogenase: ALDH12A1.
- L-erythro-4-Hydroxyglutamate <=> L-4-Hydroxyglutamate semialdehyde. L-erythro-4-Hydroxyglutamate + NADH + H+ <=> L-4-Hydroxyglutamate semialdehyde + NAD+ + H2O (R05051, EC 1.2.1.88). Catalysed by 1-pyrroline-5-carboxylate dehydrogenase: ALDH12A1.
- L-Serine + Glyoxylate <=> Glycine + Hydroxypyruvate. L-Serine + Pyruvate <=> Hydroxypyruvate + L-Alanine (R00585, EC 2.6.1.51). Catalysed by alanine-glyoxylate transaminase / serine-glyoxylate transaminase / serine-pyruvate transaminase: AGT.
- Pyridoxine <=> Pyridoxine phosphate. ATP + Pyridoxine <=> ADP + Pyridoxine phosphate (R01909, EC 2.7.1.35). Catalysed by pyridoxine kinase: SOS4 (104587797).
- Pyridoxine <=> Pyridoxine phosphate. Pyridoxine + Orthophosphate <=> Pyridoxine phosphate + H2O (R01911, EC 3.1.3.74). Catalysed by pyridoxal phosphate phosphatase PHOSPHO2: 104600764, 104604406.
- Glycine <=> L-Threonine. L-Threonine <=> Glycine + Acetaldehyde (R00751, EC 4.1.2.48). Catalysed by threonine aldolase: 104589995, 104600884.
- Hydrogen cyanide + L-Cysteine <=> 3-Cyano-L-alanine. L-Cysteine + Hydrogen cyanide <=> Hydrogen sulfide + 3-Cyano-L-alanine (R03524, EC 4.4.1.9). Catalysed by L-3-cyanoalanine synthase/ cysteine synthase: CYSC1.
- 3-Cyano-L-alanine <=> L-Aspartate. 3-Cyano-L-alanine + 2 H2O <=> L-Aspartate + Ammonia (R00486, EC 3.5.5.4). Catalysed by beta-cyano-L-alanine hydratase/nitrilase: 104589516, 104597484, 104601345, 104603451.
- Acetate <=> Acetyl adenylate. ATP + Acetate <=> Diphosphate + Acetyl adenylate (R00316, EC 6.2.1.1). Catalysed by acetyl-CoA synthetase: 104591930, 104592674; acetate/butyrate---CoA ligase: 104598812, 104605106.
- Acetyl adenylate <=> Acetyl-CoA. Acetyl adenylate + CoA <=> AMP + Acetyl-CoA (R00236, EC 6.2.1.1). Catalysed by acetyl-CoA synthetase: 104591930, 104592674; acetate/butyrate---CoA ligase: 104598812, 104605106.
- Acetaldehyde <=> Acetate. Acetaldehyde + NAD+ + H2O <=> Acetate + NADH + H+ (R00710, EC 1.2.1.3). Catalysed by aldehyde dehydrogenase (NAD+): 104587549, 104593233, 104602015, 104603467, 104605787, 104607546, 104607896; aldehyde dehydrogenase family 7 member A1: ALDH7B4.
- (R)-Lactate <=> Methylglyoxal. (R)-Lactate <=> Methylglyoxal + H2O (R09796, EC 4.2.1.130). Catalysed by D-lactate dehydratase: DJ1D (104607008), YLS5 (104609573).
- Pyruvate <=> (R)-Lactate. (R)-Lactate + 2 Ferricytochrome c <=> Pyruvate + 2 Ferrocytochrome c + 2 H+ (R00197, EC 1.1.2.4). Catalysed by D-lactate dehydrogenase (cytochrome): 104601473.
- Acetyl phosphate <=> Acetate. Acetyl phosphate + H2O <=> Acetate + Orthophosphate (R00317, EC 3.6.1.7). Catalysed by acylphosphatase: 104586321.
- Pyruvate <=> Acetyl-CoA. Pyruvate + CoA + NAD+ <=> Acetyl-CoA + CO2 + NADH + H+ (R00209, EC 1.2.1.104). Catalysed by pyruvate dehydrogenase E1 component subunit alpha: 104593397, 104596102, 104607993; pyruvate dehydrogenase E1 component subunit beta: 104590786, 104591799, 104592796, 104605406; dihydrolipoyl dehydrogenase: 104593915, 104593916, 104598802, 104605099; pyruvate dehydrogenase E2 component (dihydrolipoyllysine-residue acetyltransferase): 104586674, LTA3 (104587351), EMB3003 (104596764), 104600658, LTA2 (104601757).
- Pyruvate <=> (S)-Lactate. (S)-Lactate + NAD+ <=> Pyruvate + NADH + H+ (R00703, EC 1.1.1.27). Catalysed by L-lactate dehydrogenase: 104598553, 104598555, 109114717.
- Pyruvate <=> L-Cysteine. L-Cysteine + H2O <=> Hydrogen sulfide + Pyruvate + Ammonia (R00782, EC 4.4.1.13, 4.4.1.28). Catalysed by cysteine-S-conjugate beta-lyase: 104606033, 104611306; L-cysteine desulfhydrase: 104586046, 104607171.
- L-Cystine <=> Thiocysteine. L-Cystine + H2O <=> Pyruvate + Ammonia + Thiocysteine (R02408, EC 4.4.1.13). Catalysed by cysteine-S-conjugate beta-lyase: 104606033, 104611306.
- L-Cysteate <=> 3-Sulfopyruvate. L-Cysteate + 2-Oxoglutarate <=> 3-Sulfopyruvate + L-Glutamate (R02433, EC 2.6.1.1). Catalysed by aspartate aminotransferase, chloroplastic: ASP5; aspartate aminotransferase, cytoplasmic: 104592600, 104595171; aspartate aminotransferase, mitochondrial: 104589736, 104597204, 104602468.
- Pyruvate <=> Mercaptopyruvate. Mercaptopyruvate + Thioredoxin <=> Hydrogen sulfide + Pyruvate + Thioredoxin disulfide (R03105, EC 2.8.1.2). Catalysed by thiosulfate/3-mercaptopyruvate sulfurtransferase: 104587862.
- D-Cysteine <=> Pyruvate. D-Cysteine + H2O <=> Hydrogen sulfide + Ammonia + Pyruvate (R01874, EC 4.4.1.15). Catalysed by D-cysteine desulfhydrase: 104593017, D-CDES (104611027).
- 3-Sulfinylpyruvate <=> 3-Sulfino-L-alanine. 3-Sulfino-L-alanine + 2-Oxoglutarate <=> 3-Sulfinylpyruvate + L-Glutamate (R02619, EC 2.6.1.1). Catalysed by aspartate aminotransferase, chloroplastic: ASP5; aspartate aminotransferase, cytoplasmic: 104592600, 104595171; aspartate aminotransferase, mitochondrial: 104589736, 104597204, 104602468.
- L-Cysteine + [Enzyme]-cysteine <=> [Enzyme]-S-sulfanylcysteine. [Enzyme]-cysteine + L-Cysteine <=> [Enzyme]-S-sulfanylcysteine + L-Alanine (R07460, EC 2.8.1.7). Catalysed by cysteine desulfurase: NFS1 (104589121), 104606959.
- 3-Sulfino-L-alanine <=> Hypotaurine. 3-Sulfino-L-alanine <=> Hypotaurine + CO2 (R02466, EC 4.1.1.15). Catalysed by glutamate decarboxylase: 104589582, 104611028, 104611050, 104611053.
- Taurine <=> L-Cysteate. L-Cysteate <=> Taurine + CO2 (R01682, EC 4.1.1.15). Catalysed by glutamate decarboxylase: 104589582, 104611028, 104611050, 104611053.
- Hypotaurine <=> Taurine. Hypotaurine + NADPH + H+ + Oxygen <=> Taurine + NADP+ + H2O (R12959, EC 1.8.1.-). Catalysed by dimethylaniline monooxygenase (N-oxide forming) / hypotaurine monooxygenase: 104587110, 104587111, FMO1 (104600484), 104609394.
- Mercaptopyruvate <=> L-Cysteine. L-Cysteine + 2-Oxoglutarate <=> Mercaptopyruvate + Glutamate (R00896, EC 2.6.1.1). Catalysed by aspartate aminotransferase, chloroplastic: ASP5; aspartate aminotransferase, cytoplasmic: 104592600, 104595171; aspartate aminotransferase, mitochondrial: 104589736, 104597204, 104602468.
- Phosphoenolpyruvate <=> Pyruvate. Nucleoside triphosphate + Pyruvate <=> NDP + Phosphoenolpyruvate (R02320, EC 2.7.1.40). Catalysed by pyruvate kinase: 104587381, 104591283, 104591309, 104597708, PKP-BETA1, 104603994, 104604215, 104606028, 104610148, 104610149, PKP3, 104611174, 104611302, 104612526, PKP-ALPHA.
- Oxaloacetate <=> L-Aspartate. L-Aspartate + H2O + Oxygen <=> Oxaloacetate + Ammonia + Hydrogen peroxide (R00357, EC 1.4.3.16). Catalysed by L-aspartate oxidase: AO.
- Glyoxylate <=> Glycolate. Glycolate + NAD+ <=> Glyoxylate + NADH + H+ (R00717, EC 1.1.1.29). Catalysed by glycerate dehydrogenase: HPR.
- 2-Oxoglutarate <=> Succinyl-CoA. 2-Oxoglutarate + CoA + NAD+ <=> Succinyl-CoA + CO2 + NADH + H+ (R08549, EC 1.2.1.105). Catalysed by 2-oxoglutarate dehydrogenase E1 component: 104599289, 104602773, 104608852, 104611994; dihydrolipoyl dehydrogenase: 104593915, 104593916, 104598802, 104605099; 2-oxoglutarate dehydrogenase E2 component (dihydrolipoamide succinyltransferase): 104588306, 104596619, 104598431.
- trans,trans-Farnesyl diphosphate <=> Squalene. 2 trans,trans-Farnesyl diphosphate + NADPH + H+ <=> Squalene + 2 Diphosphate + NADP+ (R06223, EC 2.5.1.21). Catalysed by farnesyl-diphosphate farnesyltransferase: 104602023.
- trans,trans-Farnesyl diphosphate <=> Nerolidol. trans,trans-Farnesyl diphosphate + H2O <=> Nerolidol + Diphosphate (R08374, EC 4.2.3.48). Catalysed by (3S,6E)-nerolidol synthase: 104591086, 104591099.
- Lanosterol <=> 4,4-Dimethyl-5alpha-cholesta-8,14,24-trien-3beta-ol. Lanosterol + 6 Reduced ferredoxin + 6 H+ + 3 Oxygen <=> 4,4-Dimethyl-5alpha-cholesta-8,14,24-trien-3beta-ol + Formate + 6 Oxidized ferredoxin + 4 H2O (R12323, EC 1.14.15.36). Catalysed by sterol 14alpha-demethylase: 104591877, 104592734.
- Zymosterol <=> 5alpha-Cholesta-7,24-dien-3beta-ol (R04804, EC 5.3.3.5). Catalysed by cholestenol Delta-isomerase: 104591910, 104592693.
- Desmosterol <=> Cholesterol. Cholesterol + NADP+ <=> Desmosterol + H+ + NADPH (R01457, EC 1.3.1.72). Catalysed by Delta24-sterol reductase: DWF1.
- 7-Dehydrodesmosterol <=> 7-Dehydrocholesterol. 7-Dehydrodesmosterol + NADPH + H+ <=> 7-Dehydrocholesterol + NADP+ (R07507, EC 1.3.1.72). Catalysed by Delta24-sterol reductase: DWF1.
- Lathosterol <=> 5alpha-Cholesta-7,24-dien-3beta-ol. Lathosterol + NADP+ <=> 5alpha-Cholesta-7,24-dien-3beta-ol + NADPH + H+ (R05703, EC 1.3.1.72). Catalysed by Delta24-sterol reductase: DWF1.
- 2-Methylpropanoyl-CoA <=> 2-Methylprop-2-enoyl-CoA. 2-Methylpropanoyl-CoA + Acceptor <=> 2-Methylprop-2-enoyl-CoA + Reduced acceptor (R02661, EC 1.3.8.7). Catalysed by acyl-CoA dehydrogenase: IBR3.
- 2-Methylprop-2-enoyl-CoA <=> (S)-3-Hydroxyisobutyryl-CoA. 2-Methylprop-2-enoyl-CoA + H2O <=> (S)-3-Hydroxyisobutyryl-CoA (R04224, EC 4.2.1.17). Catalysed by enoyl-CoA hydratase: ECHIA.
- (S)-3-Hydroxyisobutyryl-CoA <=> (S)-3-Hydroxyisobutyrate. (S)-3-Hydroxyisobutyryl-CoA + H2O <=> CoA + (S)-3-Hydroxyisobutyrate (R05064, EC 3.1.2.4). Catalysed by 3-hydroxyisobutyryl-CoA hydrolase: 104585938, 104592273, 104595250, 104602379, 104606466, 104610378, 104610751.
- (S)-3-Hydroxyisobutyrate <=> (S)-Methylmalonate semialdehyde. (S)-3-Hydroxyisobutyrate + NAD+ <=> (S)-Methylmalonate semialdehyde + NADH + H+ (R05066, EC 1.1.1.31). Catalysed by 3-hydroxyisobutyrate dehydrogenase: 104604475, 104604481, 104610451; 3-hydroxyisobutyrate/3-hydroxypropionate dehydrogenase: 104589227.
- (S)-Methylmalonate semialdehyde <=> Propanoyl-CoA. (S)-Methylmalonate semialdehyde + CoA + NAD+ <=> Propanoyl-CoA + CO2 + NADH + H+ (R00935, EC 1.2.1.27). Catalysed by malonate-semialdehyde dehydrogenase (acetylating) / methylmalonate-semialdehyde dehydrogenase: ALDH6B2, 104611960.
- (S)-Methylmalonate semialdehyde <=> Methylmalonate. (S)-Methylmalonate semialdehyde + NAD+ + H2O <=> Methylmalonate + NADH + H+ (R03869, EC 1.2.1.3). Catalysed by aldehyde dehydrogenase (NAD+): 104587549, 104593233, 104602015, 104603467, 104605787, 104607546, 104607896; aldehyde dehydrogenase family 7 member A1: ALDH7B4.
- 2-Methylpropanoyl-CoA <=> [Dihydrolipoyllysine-residue (2-methylpropanoyl)transferase] S-(2-methylpropanoyl)dihydrolipoyllysine. 2-Methylpropanoyl-CoA + Enzyme N6-(dihydrolipoyl)lysine <=> CoA + [Dihydrolipoyllysine-residue (2-methylpropanoyl)transferase] S-(2-methylpropanoyl)dihydrolipoyllysine (R02662, EC 2.3.1.168). Catalysed by 2-oxoisovalerate dehydrogenase E2 component (dihydrolipoyl transacylase): BCE2.
- (9Z,12Z,15Z)-Octadecatrienoic acid <=> Phosphatidylcholine. Phosphatidylcholine + H2O <=> 1-Acyl-sn-glycero-3-phosphocholine + (9Z,12Z,15Z)-Octadecatrienoic acid (R07859, EC 3.1.1.4). Catalysed by secretory phospholipase A2: 104601566, 104601567; TAG lipase / steryl ester hydrolase / phospholipase A2 / LPA acyltransferase: 104608865, 104612009.
- Phosphatidylcholine <=> Phosphatidate. Phosphatidylcholine + H2O <=> Phosphatidate + Choline (R01310, EC 3.1.4.4). Catalysed by phospholipase D1/2: 104588555, 104589011, 104592439, 104595387, 104596208, 104598883, PLDEPSILON (104600747), 104603678, PLDDELTA (104604314), 104608337, 104608338, 104608339, 104613327, 104613359; phospholipase D3/4: 104603276, 104610752.
- (9Z,12Z,15Z)-Octadecatrienoic acid <=> Phosphatidylcholine. Phosphatidylcholine + H2O <=> 2-Acyl-sn-glycero-3-phosphocholine + (9Z,12Z,15Z)-Octadecatrienoic acid (R07860, EC 3.1.1.32). Catalysed by phospholipase A1: 104598692, 104610502; phospholipase A1: 104610980.
- Phenylpyruvate <=> 2-Hydroxyphenylacetate. Phenylpyruvate + Oxygen <=> 2-Hydroxyphenylacetate + CO2 (R01372, EC 1.13.11.27). Catalysed by 4-hydroxyphenylpyruvate dioxygenase: PDS1.
- Phenylpyruvate <=> 2-Hydroxy-3-phenylpropenoate (R01378, EC 5.3.2.1). Catalysed by phenylpyruvate tautomerase: 104597256, 104602505, 104609064.
- 2-Phenylacetamide <=> Phenylacetic acid. 2-Phenylacetamide + H2O <=> Phenylacetic acid + Ammonia (R02540, EC 3.5.1.4). Catalysed by amidase: 104605553, 104607875, AMI1 (104612430).
- 3-Fumarylpyruvate <=> Fumarate + Pyruvate. 3-Fumarylpyruvate + H2O <=> Fumarate + Pyruvate (R01085, EC 3.7.1.5). Catalysed by acylpyruvate hydrolase: 104598901.
- L-Phenylalanine <=> Phenethylamine. L-Phenylalanine <=> Phenethylamine + CO2 (R00699, EC 4.1.1.28). Catalysed by aromatic-L-amino-acid/L-tryptophan decarboxylase: 104588789, AAS, 104607790, 104610815, 104612241.
- L-Tyrosine + 3,4-Dihydroxy-L-phenylalanine <=> Dopaquinone. 3,4-Dihydroxy-L-phenylalanine + L-Tyrosine + Oxygen <=> Dopaquinone + 3,4-Dihydroxy-L-phenylalanine + H2O (R02078, EC 1.10.3.1). Catalysed by polyphenol oxidase: 104586461, PPOA (104588895), 104595657, 104601839.
- 3-(4-Hydroxyphenyl)pyruvate <=> 2-Hydroxy-3-(4-hydroxyphenyl)propenoate (R03342, EC 5.3.2.1). Catalysed by phenylpyruvate tautomerase: 104597256, 104602505, 104609064.
- L-Phenylalanine <=> N-Hydroxy-L-phenylalanine. L-Phenylalanine + Oxygen + [Reduced NADPH---hemoprotein reductase] <=> N-Hydroxy-L-phenylalanine + [Oxidized NADPH---hemoprotein reductase] + H2O (R09579, EC 1.14.14.40). Catalysed by phenylalanine N-monooxygenase: CYP79A2 (104594490).
- N-Hydroxy-L-phenylalanine <=> N,N-Dihydroxy-L-phenylalanine. N-Hydroxy-L-phenylalanine + Oxygen + [Reduced NADPH---hemoprotein reductase] <=> N,N-Dihydroxy-L-phenylalanine + [Oxidized NADPH---hemoprotein reductase] + H2O (R09580, EC 1.14.14.40). Catalysed by phenylalanine N-monooxygenase: CYP79A2.
- N,N-Dihydroxy-L-phenylalanine <=> (E)-Phenylacetaldoxime. N,N-Dihydroxy-L-phenylalanine <=> (E)-Phenylacetaldoxime + CO2 + H2O (R09581, EC 1.14.14.40). Catalysed by phenylalanine N-monooxygenase: CYP79A2.
- Mandelonitrile <=> Hydrogen cyanide. Mandelonitrile <=> Hydrogen cyanide + Benzaldehyde (R01767, EC 4.1.2.10). Catalysed by (R)-mandelonitrile lyase: 104599090.
- Mandelonitrile <=> Prunasin. Prunasin + H2O <=> Mandelonitrile + D-Glucose (R02558, EC 3.2.1.21). Catalysed by beta-glucosidase: 104598853, 104598958, 104603497, BGLU41 (104604959); beta-glucosidase: 104594813, 104596995, 104604111, 104613042; beta-glucosidase: 104587780, 104588903, 104589178, 104597509, BGLU47 (104604855), 104609066, 104609759.
- Prunasin <=> Amygdalin. Prunasin + D-Glucose <=> Amygdalin + H2O (R02985, EC 3.2.1.21). Catalysed by beta-glucosidase: 104598853, 104598958, 104603497, BGLU41; beta-glucosidase: 104594813, 104596995, 104604111, 104613042; beta-glucosidase: 104587780, 104588903, 104589178, 104597509, BGLU47, 104609066, 104609759.
- Caffeate <=> Caffeoyl-CoA. ATP + Caffeate + CoA <=> AMP + Diphosphate + Caffeoyl-CoA (R01943, EC 6.2.1.12). Catalysed by 4-coumarate--CoA ligase: 104592940, 104592941, 104599133, 104599134, 104600350, 104600409, 104603180, 104604518, 104611494, ACOS5.
- Caffeoyl-CoA <=> Eriodictyol chalcone. Caffeoyl-CoA + 3 Malonyl-CoA <=> Eriodictyol chalcone + 4 CoA + 3 CO2 (R07988, EC 2.3.1.74). Catalysed by chalcone synthase: TT4, CHS3, 104602223, 104602224, 104602226.
- Eriodictyol <=> Taxifolin. Eriodictyol + 2-Oxoglutarate + Oxygen <=> Taxifolin + Succinate + CO2 (R03640, EC 1.14.11.9). Catalysed by naringenin 3-dioxygenase: 104587834, 104588723, 104605233, 104605566.
- Taxifolin <=> Quercetin. Taxifolin + 2-Oxoglutarate + Oxygen <=> Quercetin + Succinate + CO2 + H2O (R02160, EC 1.14.20.6). Catalysed by flavonol synthase: 104596714, 104608517, 104609672, 104609673.
- Quercetin <=> Isoquercitrin. Isoquercitrin + H2O <=> Quercetin + beta-D-Glucose (R13065, EC 3.2.1.21). Catalysed by beta-glucosidase: 104594813, 104596995, 104604111, 104613042; beta-glucosidase: 104587780, 104588903, 104589178, 104597509, BGLU47, 104609066, 104609759.
- Taxifolin <=> Dihydrokaempferol. Dihydrokaempferol + [Reduced NADPH---hemoprotein reductase] + Oxygen <=> Taxifolin + [Oxidized NADPH---hemoprotein reductase] + H2O (R03124, EC 1.14.14.82). Catalysed by flavonoid 3'-monooxygenase: 104597960, 104598992.
- Dihydrokaempferol <=> cis-3,4-Leucopelargonidin. cis-3,4-Leucopelargonidin + 2-Oxoglutarate + Oxygen <=> Dihydrokaempferol + Succinate + CO2 + H2O (R06540, EC 1.14.20.4). Catalysed by anthocyanidin synthase: 104596228, 104596229.
- Caffeate <=> Ferulate. S-Adenosyl-L-methionine + Caffeate <=> S-Adenosyl-L-homocysteine + Ferulate (R03366, EC 2.1.1.68). Catalysed by caffeic acid 3-O-methyltransferase / acetylserotonin O-methyltransferase / flavone 3'-O-methyltransferase: OMT1, 104590656, 104596816, 104601399, 104604834.
- Ferulate <=> Feruloyl-CoA. ATP + Ferulate + CoA <=> AMP + Diphosphate + Feruloyl-CoA (R02194, EC 6.2.1.12). Catalysed by 4-coumarate--CoA ligase: 104592940, 104592941, 104599133, 104599134, 104600350, 104600409, 104603180, 104604518, 104611494, ACOS5.
- 5-Hydroxyferuloyl-CoA <=> 5-Hydroxyconiferaldehyde. 5-Hydroxyferuloyl-CoA + NADPH + H+ <=> 5-Hydroxyconiferaldehyde + CoA + NADP+ (R06569, EC 1.2.1.44). Catalysed by cinnamoyl-CoA reductase: 104603320, 104610717.
- 5-Hydroxyferuloyl-CoA <=> Sinapoyl-CoA. 5-Hydroxyferuloyl-CoA + S-Adenosyl-L-methionine <=> Sinapoyl-CoA + S-Adenosyl-L-homocysteine (R06578, EC 2.1.1.104). Catalysed by caffeoyl-CoA O-methyltransferase: 104601739, 104606654, 104611136, 104611137.
- Sinapoyl-CoA <=> Sinapoyl aldehyde. Sinapoyl aldehyde + CoA + NADP+ <=> Sinapoyl-CoA + NADPH + H+ (R02220, EC 1.2.1.44). Catalysed by cinnamoyl-CoA reductase: 104603320, 104610717.
- Ferulate <=> 5-Hydroxyferulic acid. Ferulate + NADPH + H+ + Oxygen <=> 5-Hydroxyferulic acid + NADP+ + H2O (R07440, EC 1.14.13.-). Catalysed by ferulate-5-hydroxylase: 104602031, 104607532.
- 5-Hydroxyferulic acid <=> Sinapate. S-Adenosyl-L-methionine + 5-Hydroxyferulic acid <=> S-Adenosyl-L-homocysteine + Sinapate (R02379, EC 2.1.1.68). Catalysed by caffeic acid 3-O-methyltransferase / acetylserotonin O-methyltransferase / flavone 3'-O-methyltransferase: OMT1, 104590656, 104596816, 104601399, 104604834.
- Sinapate <=> Sinapoyl-CoA. ATP + Sinapate + CoA <=> AMP + Diphosphate + Sinapoyl-CoA (R02221, EC 6.2.1.12). Catalysed by 4-coumarate--CoA ligase: 104592940, 104592941, 104599133, 104599134, 104600350, 104600409, 104603180, 104604518, 104611494, ACOS5.
- 5-Hydroxyferulic acid <=> 5-Hydroxyferuloyl-CoA. 5-Hydroxyferulic acid + CoA + ATP <=> 5-Hydroxyferuloyl-CoA + AMP + Diphosphate (R06583, EC 6.2.1.12). Catalysed by 4-coumarate--CoA ligase: 104592940, 104592941, 104599133, 104599134, 104600350, 104600409, 104603180, 104604518, 104611494, ACOS5.
- 4-Coumaryl alcohol <=> p-Hydroxyphenyl lignin (R04007, EC 1.11.1.7). Catalysed by peroxidase: 104585678, 104585679, 104585680, 104586872, 104587005, 104587423, 104589275, 104589739, 104589740, 104589787, 104589788, 104589835, 104591740, 104591960, 104592414, 104592432, 104592873, 104593117, 104593923, 104593959, 104593960, 104594802, 104594809, 104595436, 104595607, 104595611, 104595750, 104597205, 104597207, 104597208, 104597209, 104597211, 104597564, 104597565, 104597566, 104597816, 104598179, 104599472, 104599521, 104599594, 104599981, 104599982, 104599983, 104600008, 104600009, 104600106, 104600479, 104602003, 104602004, 104602469, 104602472, 104602473, 104602474, 104602477, 104602662, 104603563, 104603565, PER64 (104603652), 104604497, 104604899, 104604900, 104604901, 104604902, 104605041, 104605405, 104605423, 104605427, 104606414, 104606996, 104606997, 104606998, 104607115, 104607212, 104607639, 104607954, 104608049, 104608335, 104608469, 104608654, 104610566, 104610567, 104610571, CP (104610931), 104611642, 104612805, 104613174, 109114727; peroxiredoxin 6: 104607108, 104611250.
- 5-O-Caffeoylshikimic acid <=> Caffeate. 5-O-Caffeoylshikimic acid + H2O <=> Caffeate + Shikimate (R10701, EC 3.1.1.-). Catalysed by caffeoylshikimate esterase: 104594659, LYSOPL2 (104595302), 104598938, 104602091, 104602105.
- Coniferyl alcohol <=> Guaiacyl lignin (R02596, EC 1.11.1.7). Catalysed by peroxidase: 104585678, 104585679, 104585680, 104586872, 104587005, 104587423, 104589275, 104589739, 104589740, 104589787, 104589788, 104589835, 104591740, 104591960, 104592414, 104592432, 104592873, 104593117, 104593923, 104593959, 104593960, 104594802, 104594809, 104595436, 104595607, 104595611, 104595750, 104597205, 104597207, 104597208, 104597209, 104597211, 104597564, 104597565, 104597566, 104597816, 104598179, 104599472, 104599521, 104599594, 104599981, 104599982, 104599983, 104600008, 104600009, 104600106, 104600479, 104602003, 104602004, 104602469, 104602472, 104602473, 104602474, 104602477, 104602662, 104603563, 104603565, PER64, 104604497, 104604899, 104604900, 104604901, 104604902, 104605041, 104605405, 104605423, 104605427, 104606414, 104606996, 104606997, 104606998, 104607115, 104607212, 104607639, 104607954, 104608049, 104608335, 104608469, 104608654, 104610566, 104610567, 104610571, CP, 104611642, 104612805, 104613174, 109114727; peroxiredoxin 6: 104607108, 104611250.
- Sinapyl alcohol <=> Syringyl lignin (R03919, EC 1.11.1.7). Catalysed by peroxidase: 104585678, 104585679, 104585680, 104586872, 104587005, 104587423, 104589275, 104589739, 104589740, 104589787, 104589788, 104589835, 104591740, 104591960, 104592414, 104592432, 104592873, 104593117, 104593923, 104593959, 104593960, 104594802, 104594809, 104595436, 104595607, 104595611, 104595750, 104597205, 104597207, 104597208, 104597209, 104597211, 104597564, 104597565, 104597566, 104597816, 104598179, 104599472, 104599521, 104599594, 104599981, 104599982, 104599983, 104600008, 104600009, 104600106, 104600479, 104602003, 104602004, 104602469, 104602472, 104602473, 104602474, 104602477, 104602662, 104603563, 104603565, PER64, 104604497, 104604899, 104604900, 104604901, 104604902, 104605041, 104605405, 104605423, 104605427, 104606414, 104606996, 104606997, 104606998, 104607115, 104607212, 104607639, 104607954, 104608049, 104608335, 104608469, 104608654, 104610566, 104610567, 104610571, CP, 104611642, 104612805, 104613174, 109114727; peroxiredoxin 6: 104607108, 104611250.
- 2,3-Bisphospho-D-glycerate <=> 2-Phospho-D-glycerate. 2,3-Bisphospho-D-glycerate + H2O <=> 2-Phospho-D-glycerate + Orthophosphate (R09532, EC 3.1.3.80). Catalysed by multiple inositol-polyphosphate phosphatase / 2,3-bisphosphoglycerate 3-phosphatase: 104597681.
- D-Fructose 6-phosphate <=> D-Fructose 1,6-bisphosphate. Diphosphate + D-Fructose 6-phosphate <=> Orthophosphate + D-Fructose 1,6-bisphosphate (R00764, EC 2.7.1.90). Catalysed by diphosphate-dependent phosphofructokinase: 104588051, 104594094, 104603836, 104606877, 104610420.
- D-Ribulose 5-phosphate <=> D-Ribulose. ATP + D-Ribulose <=> ADP + D-Ribulose 5-phosphate (R01526, EC 2.7.1.47). Catalysed by D-ribulokinase: 104599109, 104603188; D-ribulokinase: XK-1 (104602021).
- GTP <=> GMP. GTP + H2O <=> GMP + Diphosphate (R00426, EC 3.6.1.9). Catalysed by ectonucleotide pyrophosphatase/phosphodiesterase family member 1/3: 104600744.
- GMP <=> GDP. GDP + H2O <=> GMP + Orthophosphate (R00328, EC 3.6.1.5). Catalysed by apyrase: 104589665, 104597560, 104598126; apyrase: 104589842.
- GDP <=> GTP. GTP + H2O <=> GDP + Orthophosphate (R00335, EC 3.6.1.5). Catalysed by apyrase: 104589665, 104597560, 104598126; apyrase: 104589842.
- GTP <=> Guanosine 3'-diphosphate 5'-triphosphate. ATP + GTP <=> AMP + Guanosine 3'-diphosphate 5'-triphosphate (R00429, EC 2.7.6.5). Catalysed by GTP pyrophosphokinase: CRSH (104586060), 104598891, 104600549, 104606209.
- GDP <=> GTP. GTP + Pyruvate <=> GDP + Phosphoenolpyruvate (R00430, EC 2.7.1.40). Catalysed by pyruvate kinase: 104587381, 104591283, 104591309, 104597708, PKP-BETA1, 104603994, 104604215, 104606028, 104610148, 104610149, PKP3, 104611174, 104611302, 104612526, PKP-ALPHA.
- GTP <=> 3',5'-Cyclic GMP. GTP <=> 3',5'-Cyclic GMP + Diphosphate (R00434, EC 4.6.1.2). Catalysed by phytosulfokine receptor 1: PSKR1 (104592703); leucine-rich repeat receptor-like protein kinase PEPR: 104590064, 104590065.
- Guanine <=> GMP. GMP + Diphosphate <=> Guanine + 5-Phospho-alpha-D-ribose 1-diphosphate (R01229, EC 2.4.2.8). Catalysed by hypoxanthine phosphoribosyltransferase: HGPT (104599979).
- Guanosine <=> Xanthosine. Guanosine + H2O <=> Xanthosine + Ammonia (R02145, EC 3.5.4.15). Catalysed by guanosine deaminase: 104613529.
- Xanthine <=> Xanthosine 5'-phosphate. Xanthosine 5'-phosphate + Diphosphate <=> Xanthine + 5-Phospho-alpha-D-ribose 1-diphosphate (R02142, EC 2.4.2.8). Catalysed by hypoxanthine phosphoribosyltransferase: HGPT.
- Xanthosine 5'-phosphate <=> Xanthosine. Xanthosine 5'-phosphate + H2O <=> Xanthosine + Orthophosphate (R02719, EC 3.1.3.5). Catalysed by 5'/3'-nucleotidase: 104586648, 104596523, 104600684.
- 1,7-Dimethylxanthine <=> 1,7-Dimethyluric acid. 1,7-Dimethylxanthine + Oxygen + H2O <=> 1,7-Dimethyluric acid + Hydrogen peroxide (R07977, EC 1.17.3.2). Catalysed by xanthine dehydrogenase/oxidase: 104603426.
- dGTP <=> dGMP. dGTP + H2O <=> dGMP + Diphosphate (R01855, EC 3.6.1.-). Catalysed by XTP/dITP diphosphohydrolase: 104602141.
- Deoxyguanosine <=> dGMP. dGMP + H2O <=> Deoxyguanosine + Orthophosphate (R01968, EC 3.1.3.5, 3.1.3.89). Catalysed by 5'/3'-nucleotidase: 104586648, 104596523, 104600684; 5'-deoxynucleotidase: 104603098, 104605368, 104612321.
- Dihydrofolate <=> Folate. Dihydrofolate + NAD+ <=> Folate + NADH + H+ (R02235, EC 1.5.1.3). Catalysed by dihydrofolate reductase / thymidylate synthase: 104595633.
- Folate <=> Tetrahydrofolate. Tetrahydrofolate + 2 NAD+ <=> Folate + 2 NADH + 2 H+ (R00937, EC 1.5.1.3). Catalysed by dihydrofolate reductase / thymidylate synthase: 104595633.
- Tetrahydrofolate <=> 10-Formyltetrahydrofolate. 10-Formyltetrahydrofolate + H2O <=> Formate + Tetrahydrofolate (R00944, EC 3.5.1.10). Catalysed by formyltetrahydrofolate deformylase: 104598485.
- Folinic acid <=> 5,10-Methenyltetrahydrofolate. ATP + Folinic acid + H+ <=> ADP + Orthophosphate + 5,10-Methenyltetrahydrofolate (R02301, EC 6.3.3.2). Catalysed by 5-formyltetrahydrofolate cyclo-ligase: 5-FCL (104587781), COG0212 (104599940), 104608016.
- Tetrahydrofolate <=> 10-Formyltetrahydrofolate. L-Methionyl-tRNA + 10-Formyltetrahydrofolate <=> Tetrahydrofolate + N-Formylmethionyl-tRNA (R03940, EC 2.1.2.9). Catalysed by methionyl-tRNA formyltransferase: PDE194 (104597265).
- Tetrahydrofolate <=> 5,10-Methenyltetrahydrofolate. 5'-Phosphoribosylglycinamide + 5,10-Methenyltetrahydrofolate + H2O <=> 5'-Phosphoribosyl-N-formylglycinamide + Tetrahydrofolate (R04326, EC 2.1.2.2). Catalysed by phosphoribosylglycinamide formyltransferase: 104594138.
- Folate <=> Tetrahydrofolate. Tetrahydrofolate + 2 NADP+ <=> Folate + 2 NADPH + 2 H+ (R00940, EC 1.5.1.3). Catalysed by dihydrofolate reductase / thymidylate synthase: 104595633.
- Dihydrofolate <=> Folate. Dihydrofolate + NADP+ <=> Folate + NADPH + H+ (R02236, EC 1.5.1.3). Catalysed by dihydrofolate reductase / thymidylate synthase: 104595633.
- Methanethiol <=> Hydrogen sulfide. Methanethiol + Oxygen + H2O <=> Hydrogen sulfide + Formaldehyde + Hydrogen peroxide (R01851, EC 1.8.3.4). Catalysed by methanethiol oxidase: 104591214.
- Thiosulfate <=> Sulfite. Thiosulfate + Cyanide ion <=> Sulfite + Thiocyanate (R01931, EC 2.8.1.1). Catalysed by thiosulfate/3-mercaptopyruvate sulfurtransferase: 104587862.
- Sulfate <=> Adenylyl sulfate. ADP + Sulfate <=> Orthophosphate + Adenylyl sulfate (R00530, EC 2.7.7.5). Catalysed by sulfate adenylyltransferase (ADP) / adenylylsulfatase: HINT4 (104598528).
- ADP <=> AMP. ADP + H2O <=> AMP + Orthophosphate (R00122, EC 3.6.1.5). Catalysed by apyrase: 104589665, 104597560, 104598126; apyrase: 104589842.
- AMP <=> Adenosine. ATP + Adenosine <=> ADP + AMP (R00185, EC 2.7.1.20). Catalysed by adenosine kinase: 104595053.
- AMP <=> Adenine. AMP + Diphosphate <=> Adenine + 5-Phospho-alpha-D-ribose 1-diphosphate (R00190, EC 2.4.2.7). Catalysed by adenine phosphoribosyltransferase: 104586127, 104592491, APT3 (104598567), 104602301, APT1 (104608152).
- ATP <=> AMP. ATP + H2O <=> AMP + Diphosphate (R00087, EC 3.6.1.9). Catalysed by ectonucleotide pyrophosphatase/phosphodiesterase family member 1/3: 104600744.
- dATP <=> dADP. dATP + Pyruvate <=> dADP + Phosphoenolpyruvate (R01138, EC 2.7.1.40). Catalysed by pyruvate kinase: 104587381, 104591283, 104591309, 104597708, PKP-BETA1, 104603994, 104604215, 104606028, 104610148, 104610149, PKP3, 104611174, 104611302, 104612526, PKP-ALPHA.
- dADP <=> dAMP. ATP + dAMP <=> ADP + dADP (R01547, EC 2.7.4.3). Catalysed by adenylate kinase: AMK2, 104588527, 104591668, 104591677, 104592937, 104594720, 104599336; adenylate kinase: AAK6, 104606689.
- dAMP <=> Deoxyadenosine. dAMP + H2O <=> Deoxyadenosine + Orthophosphate (R02088, EC 3.1.3.5, 3.1.3.89). Catalysed by 5'/3'-nucleotidase: 104586648, 104596523, 104600684; 5'-deoxynucleotidase: 104603098, 104605368, 104612321.
- Sulfate <=> Adenylyl sulfate. Adenylyl sulfate + H2O <=> AMP + Sulfate (R00531, EC 3.6.2.1). Catalysed by sulfate adenylyltransferase (ADP) / adenylylsulfatase: HINT4.
- Sulfite <=> Sulfate. Sulfite + Oxygen + H2O <=> Sulfate + Hydrogen peroxide (R00533, EC 1.8.3.1). Catalysed by sulfite oxidase: SOX (104592903).
- S-Sulfanylglutathione <=> Sulfite. S-Sulfanylglutathione + Oxygen + H2O <=> Glutathione + Sulfite (R08678, EC 1.13.11.18). Catalysed by sulfur dioxygenase: 104585933, 104610283.
- L-Methionine <=> Methanethiol. L-Methionine + H2O <=> Methanethiol + Ammonia + 2-Oxobutanoate (R00654, EC 4.4.1.11). Catalysed by methionine-gamma-lyase: MGL (104593448).
- L-Methionine <=> 4-Methylthio-2-oxobutanoic acid. L-Methionine + Indolepyruvate <=> 4-Methylthio-2-oxobutanoic acid + L-Tryptophan (R12055, EC 2.6.1.-). Catalysed by aromatic aminotransferase: 104595268.
- Phytyl diphosphate <=> Geranylgeranyl diphosphate. Geranylgeranyl diphosphate + 3 H+ + 3 NADPH <=> Phytyl diphosphate + 3 NADP+ (R02063, EC 1.3.1.83). Catalysed by geranylgeranyl diphosphate/geranylgeranyl-bacteriochlorophyllide a reductase: 104602940.
- 1-(5'-Phosphoribosyl)-5-amino-4-imidazolecarboxamide <=> 5-Amino-4-imidazolecarboxyamide. 1-(5'-Phosphoribosyl)-5-amino-4-imidazolecarboxamide + Diphosphate <=> 5-Amino-4-imidazolecarboxyamide + 5-Phospho-alpha-D-ribose 1-diphosphate (R04378, EC 2.4.2.7). Catalysed by adenine phosphoribosyltransferase: 104586127, 104592491, APT3, 104602301, APT1.
- IMP <=> Hypoxanthine. IMP + Diphosphate <=> Hypoxanthine + 5-Phospho-alpha-D-ribose 1-diphosphate (R01132, EC 2.4.2.8). Catalysed by hypoxanthine phosphoribosyltransferase: HGPT.
- Dimethylallyl diphosphate <=> tRNA containing 6-isopentenyladenosine. Dimethylallyl diphosphate + tRNA adenine <=> Diphosphate + tRNA containing 6-isopentenyladenosine (R01122, EC 2.5.1.75). Catalysed by tRNA dimethylallyltransferase: IPT2 (104599687), IPT9 (104613085).
- Dimethylallyl diphosphate <=> Isopentenyladenosine-5'-triphosphate. Dimethylallyl diphosphate + ATP <=> Isopentenyladenosine-5'-triphosphate + Diphosphate (R08051, EC 2.5.1.112). Catalysed by adenylate dimethylallyltransferase (cytokinin synthase): 104596425, 104602154, 104602941, 104612639.
